MAG9 (Sahak212/metabolic_models): L-lysine biosynthesis VI
Organism: an organism or community that the file does not name
8 reactions and 8 genes.

- ATP + L-Aspartate <-> ADP + 4-Phospho-L-aspartate in the cytosol. ATP:L-aspartate 4-phosphotransferase (EC 2.7.2.4), encoded by contig_201_pilon_pilon_877383_876193. KEGG R00480; MetaNetX MNXR96085.
- Phosphate + NADP + L-Aspartate4-semialdehyde <-> H+ + NADPH + 4-Phospho-L-aspartate in the cytosol. L-Aspartate-4-semialdehyde:NADP+ oxidoreductase (phosphorylating) (EC 1.2.1.11), encoded by contig_201_pilon_pilon_683108_684097. KEGG R02291; MetaNetX MNXR96039.
- Pyruvate + L-Aspartate4-semialdehyde -> H2O + H+ + (2S,4S)-4-Hydroxy-2,3,4,5-tetrahydrodipicolinate in the cytosol. L-Aspartate-4-semialdehyde hydro-lyase (adding pyruvate and cyclizing) (EC 4.3.3.7, 4.2.1.52), encoded by contig_201_pilon_pilon_684149_685012.
- H+ + NADH + (2S,4S)-4-Hydroxy-2,3,4,5-tetrahydrodipicolinate -> H2O + NAD + tetrahydrodipicolinate in the cytosol. 2,3,4,5-Tetrahydrodipicolinate:NAD+ oxidoreductase (EC 1.17.1.8, 1.3.1.26), encoded by contig_201_pilon_pilon_680625_681413.
- H+ + NADPH + (2S,4S)-4-Hydroxy-2,3,4,5-tetrahydrodipicolinate -> H2O + NADP + tetrahydrodipicolinate in the cytosol. 2,3,4,5-Tetrahydrodipicolinate:NADP+ oxidoreductase (EC 1.17.1.8, 1.3.1.26), encoded by contig_201_pilon_pilon_680625_681413.
- LL-2,6-Diaminopimelate <-> meso-2,6-Diaminopimelate in the cytosol. LL-2,6-Diaminoheptanedioate 2-epimerase (EC 5.1.1.7), encoded by contig_201_pilon_pilon_537221_538054. KEGG R02735; MetaNetX MNXR97143.
- H+ + meso-2,6-Diaminopimelate -> CO2 + L-Lysine in the cytosol. meso-2,6-diaminoheptanedioate carboxy-lyase (L-lysine-forming) (EC 4.1.1.20), encoded by contig_201_pilon_pilon_912905_911622. KEGG R00451; MetaNetX MNXR97141.
- 2-Oxoglutarate + LL-2,6-Diaminopimelate -> H2O + H+ + L-Glutamate + tetrahydrodipicolinate in the cytosol. LL-2,6-diaminoheptanedioate:2-oxoglutarate aminotransferase (EC 2.6.1.83), encoded by contig_201_pilon_pilon_538113_539282 or contig_201_pilon_pilon_842939_841806. KEGG R07613; MetaNetX MNXR97144.